ecYeast9-integrated (HanhanXioyoge/ECOMAP): Reactions with no subsystem (part 12 of 25)
Organism: Saccharomyces cerevisiae S288C
4923 reactions and 883 genes.

- diglyceride (1-16:0, 2-18:1) + phosphatidylethanolamine (1-16:0, 2-18:1) → triglyceride (1-16:0, 2-18:1, 3-18:1) + 1-acylglycerophosphoethanolamine (16:0) in the endoplasmic reticulum membrane. PE (1-16:0, 2-18:1) diacylglycerol (1-16:0, 2-18:1) acyltransferase, ER membrane (EC 2.3.1.158), encoded by LRO1 [YNR008W].
- triglyceride (1-16:0, 2-18:1, 3-18:1) + 1-acylglycerophosphocholine (16:0) → diglyceride (1-16:0, 2-18:1) + phosphatidylcholine (1-16:0, 2-18:1) in the endoplasmic reticulum membrane. PC (1-16:0, 2-18:1) diacylglycerol (1-16:0, 2-18:1) acyltransferase, ER membrane (reversible) (EC 2.3.1.158), encoded by LRO1 [YNR008W].
- diglyceride (1-16:0, 2-18:1) + phosphatidylethanolamine (1-16:1, 2-18:1) → triglyceride (1-16:0, 2-18:1, 3-18:1) + 1-acylglycerophosphoethanolamine (16:1) in the endoplasmic reticulum membrane. PE (1-16:1, 2-18:1) diacylglycerol (1-16:0, 2-18:1) acyltransferase, ER membrane (EC 2.3.1.158), encoded by LRO1 [YNR008W].
- triglyceride (1-16:0, 2-18:1, 3-18:1) + 1-acylglycerophosphocholine (16:1) → diglyceride (1-16:0, 2-18:1) + phosphatidylcholine (1-16:1, 2-18:1) in the endoplasmic reticulum membrane. PC (1-16:1, 2-18:1) diacylglycerol (1-16:0, 2-18:1) acyltransferase, ER membrane (reversible) (EC 2.3.1.158), encoded by LRO1 [YNR008W].
- diglyceride (1-16:0, 2-18:1) + phosphatidylethanolamine (1-18:0, 2-18:1) → triglyceride (1-16:0, 2-18:1, 3-18:1) + 1-acylglycerophosphoethanolamine (18:0) in the endoplasmic reticulum membrane. PE (1-18:0, 2-18:1) diacylglycerol (1-16:0, 2-18:1) acyltransferase, ER membrane (EC 2.3.1.158), encoded by LRO1 [YNR008W].
- triglyceride (1-16:0, 2-18:1, 3-18:1) + 1-acylglycerophosphocholine (18:0) → diglyceride (1-16:0, 2-18:1) + phosphatidylcholine (1-18:0, 2-18:1) in the endoplasmic reticulum membrane. PC (1-18:0, 2-18:1) diacylglycerol (1-16:0, 2-18:1) acyltransferase, ER membrane (reversible) (EC 2.3.1.158), encoded by LRO1 [YNR008W].
- diglyceride (1-16:0, 2-18:1) + phosphatidylethanolamine (1-18:1, 2-18:1) → triglyceride (1-16:0, 2-18:1, 3-18:1) + 1-acylglycerophosphoethanolamine (18:1) in the endoplasmic reticulum membrane. PE (1-18:1, 2-18:1) diacylglycerol (1-16:0, 2-18:1) acyltransferase, ER membrane (EC 2.3.1.158), encoded by LRO1 [YNR008W].
- diglyceride (1-16:0, 2-18:1) + phosphatidylcholine (1-16:0, 2-16:1) → triglyceride (1-16:0, 2-18:1, 3-16:1) + 1-acylglycerophosphocholine (16:0) in the endoplasmic reticulum membrane. PC (1-16:0, 2-16:1) diacylglycerol (1-16:0, 2-18:1) acyltransferase, ER membrane (EC 2.3.1.158), encoded by LRO1 [YNR008W].
- triglyceride (1-16:1, 2-18:1, 3-16:1) + 1-acylglycerophosphocholine (16:0) → diglyceride (1-16:1, 2-18:1) + phosphatidylcholine (1-16:0, 2-16:1) in the endoplasmic reticulum membrane. PC (1-16:0, 2-16:1) diacylglycerol (1-16:1, 2-18:1) acyltransferase, ER membrane (reversible) (EC 2.3.1.158), encoded by LRO1 [YNR008W].
- diglyceride (1-16:1, 2-18:1) + CDP-choline → H+ + CMP + phosphatidylcholine (1-16:1, 2-18:1) in the endoplasmic reticulum membrane. cholinephosphotransferase (1-16:1, 2-18:1), ER membrane (EC 2.7.8.1, 2.7.8.2), encoded by CPT1 [YNL130C].
- diglyceride (1-18:0, 2-16:1) + phosphatidylcholine (1-16:1, 2-18:1) → triglyceride (1-18:0, 2-16:1, 3-18:1) + 1-acylglycerophosphocholine (16:1) in the endoplasmic reticulum membrane. PC (1-16:1, 2-18:1) diacylglycerol (1-18:0, 2-16:1) acyltransferase, ER membrane (EC 2.3.1.158), encoded by LRO1 [YNR008W].
- triglyceride (1-16:1, 2-18:1, 3-16:1) + 1-acylglycerophosphocholine (16:1) → diglyceride (1-16:1, 2-18:1) + phosphatidylcholine (1-16:1, 2-16:1) in the endoplasmic reticulum membrane. PC (1-16:1, 2-16:1) diacylglycerol (1-16:1, 2-18:1) acyltransferase, ER membrane (reversible) (EC 2.3.1.158), encoded by LRO1 [YNR008W].
- diglyceride (1-16:1, 2-18:1) + phosphatidylethanolamine (1-16:0, 2-16:1) → triglyceride (1-16:1, 2-18:1, 3-16:1) + 1-acylglycerophosphoethanolamine (16:0) in the endoplasmic reticulum membrane. PE (1-16:0, 2-16:1) diacylglycerol (1-16:1, 2-18:1) acyltransferase, ER membrane (EC 2.3.1.158), encoded by LRO1 [YNR008W].
- triglyceride (1-16:1, 2-18:1, 3-16:1) + 1-acylglycerophosphocholine (18:0) → diglyceride (1-16:1, 2-18:1) + phosphatidylcholine (1-18:0, 2-16:1) in the endoplasmic reticulum membrane. PC (1-18:0, 2-16:1) diacylglycerol (1-16:1, 2-18:1) acyltransferase, ER membrane (reversible) (EC 2.3.1.158), encoded by LRO1 [YNR008W].
- diglyceride (1-16:1, 2-18:1) + phosphatidylethanolamine (1-16:1, 2-16:1) → triglyceride (1-16:1, 2-18:1, 3-16:1) + 1-acylglycerophosphoethanolamine (16:1) in the endoplasmic reticulum membrane. PE (1-16:1, 2-16:1) diacylglycerol (1-16:1, 2-18:1) acyltransferase, ER membrane (EC 2.3.1.158), encoded by LRO1 [YNR008W].
- triglyceride (1-16:1, 2-18:1, 3-16:1) + 1-acylglycerophosphocholine (18:1) → diglyceride (1-16:1, 2-18:1) + phosphatidylcholine (1-18:1, 2-16:1) in the endoplasmic reticulum membrane. PC (1-18:1, 2-16:1) diacylglycerol (1-16:1, 2-18:1) acyltransferase, ER membrane (reversible) (EC 2.3.1.158), encoded by LRO1 [YNR008W].
- diglyceride (1-16:1, 2-18:1) + phosphatidylethanolamine (1-18:0, 2-16:1) → triglyceride (1-16:1, 2-18:1, 3-16:1) + 1-acylglycerophosphoethanolamine (18:0) in the endoplasmic reticulum membrane. PE (1-18:0, 2-16:1) diacylglycerol (1-16:1, 2-18:1) acyltransferase, ER membrane (EC 2.3.1.158), encoded by LRO1 [YNR008W].
- diglyceride (1-16:1, 2-18:1) + phosphatidylethanolamine (1-18:1, 2-16:1) → triglyceride (1-16:1, 2-18:1, 3-16:1) + 1-acylglycerophosphoethanolamine (18:1) in the endoplasmic reticulum membrane. PE (1-18:1, 2-16:1) diacylglycerol (1-16:1, 2-18:1) acyltransferase, ER membrane (EC 2.3.1.158), encoded by LRO1 [YNR008W].
- diglyceride (1-16:1, 2-18:1) + phosphatidylethanolamine (1-16:0, 2-18:1) → triglyceride (1-16:1, 2-18:1, 3-18:1) + 1-acylglycerophosphoethanolamine (16:0) in the endoplasmic reticulum membrane. PE (1-16:0, 2-18:1) diacylglycerol (1-16:1, 2-18:1) acyltransferase, ER membrane (EC 2.3.1.158), encoded by LRO1 [YNR008W].
- triglyceride (1-16:1, 2-18:1, 3-18:1) + 1-acylglycerophosphocholine (16:0) → diglyceride (1-16:1, 2-18:1) + phosphatidylcholine (1-16:0, 2-18:1) in the endoplasmic reticulum membrane. PC (1-16:0, 2-18:1) diacylglycerol (1-16:1, 2-18:1) acyltransferase, ER membrane (reversible) (EC 2.3.1.158), encoded by LRO1 [YNR008W].
- diglyceride (1-16:1, 2-18:1) + phosphatidylethanolamine (1-16:1, 2-18:1) → triglyceride (1-16:1, 2-18:1, 3-18:1) + 1-acylglycerophosphoethanolamine (16:1) in the endoplasmic reticulum membrane. PE (1-16:1, 2-18:1) diacylglycerol (1-16:1, 2-18:1) acyltransferase, ER membrane (EC 2.3.1.158), encoded by LRO1 [YNR008W].
- triglyceride (1-16:1, 2-18:1, 3-18:1) + 1-acylglycerophosphocholine (16:1) → diglyceride (1-16:1, 2-18:1) + phosphatidylcholine (1-16:1, 2-18:1) in the endoplasmic reticulum membrane. PC (1-16:1, 2-18:1) diacylglycerol (1-16:1, 2-18:1) acyltransferase, ER membrane (reversible) (EC 2.3.1.158), encoded by LRO1 [YNR008W].
- diglyceride (1-16:1, 2-18:1) + phosphatidylethanolamine (1-18:0, 2-18:1) → triglyceride (1-16:1, 2-18:1, 3-18:1) + 1-acylglycerophosphoethanolamine (18:0) in the endoplasmic reticulum membrane. PE (1-18:0, 2-18:1) diacylglycerol (1-16:1, 2-18:1) acyltransferase, ER membrane (EC 2.3.1.158), encoded by LRO1 [YNR008W].
- triglyceride (1-16:1, 2-18:1, 3-18:1) + 1-acylglycerophosphocholine (18:0) → diglyceride (1-16:1, 2-18:1) + phosphatidylcholine (1-18:0, 2-18:1) in the endoplasmic reticulum membrane. PC (1-18:0, 2-18:1) diacylglycerol (1-16:1, 2-18:1) acyltransferase, ER membrane (reversible) (EC 2.3.1.158), encoded by LRO1 [YNR008W].
- diglyceride (1-16:1, 2-18:1) + phosphatidylethanolamine (1-18:1, 2-18:1) → triglyceride (1-16:1, 2-18:1, 3-18:1) + 1-acylglycerophosphoethanolamine (18:1) in the endoplasmic reticulum membrane. PE (1-18:1, 2-18:1) diacylglycerol (1-16:1, 2-18:1) acyltransferase, ER membrane (EC 2.3.1.158), encoded by LRO1 [YNR008W].
- triglyceride (1-16:1, 2-18:1, 3-18:1) + 1-acylglycerophosphocholine (18:1) → diglyceride (1-16:1, 2-18:1) + phosphatidylcholine (1-18:1, 2-18:1) in the endoplasmic reticulum membrane. PC (1-18:1, 2-18:1) diacylglycerol (1-16:1, 2-18:1) acyltransferase, ER membrane (reversible) (EC 2.3.1.158), encoded by LRO1 [YNR008W].
- diglyceride (1-16:1, 2-18:1) + phosphatidylcholine (1-16:0, 2-16:1) → triglyceride (1-16:1, 2-18:1, 3-16:1) + 1-acylglycerophosphocholine (16:0) in the endoplasmic reticulum membrane. PC (1-16:0, 2-16:1) diacylglycerol (1-16:1, 2-18:1) acyltransferase, ER membrane (EC 2.3.1.158), encoded by LRO1 [YNR008W].
- triglyceride (1-18:0, 2-18:1, 3-16:1) + 1-acylglycerophosphocholine (16:0) → diglyceride (1-18:0, 2-18:1) + phosphatidylcholine (1-16:0, 2-16:1) in the endoplasmic reticulum membrane. PC (1-16:0, 2-16:1) diacylglycerol (1-18:0, 2-18:1) acyltransferase, ER membrane (reversible) (EC 2.3.1.158), encoded by LRO1 [YNR008W].
- diglyceride (1-18:0, 2-18:1) + CDP-choline → H+ + CMP + phosphatidylcholine (1-18:0, 2-18:1) in the endoplasmic reticulum membrane. cholinephosphotransferase (1-18:0, 2-18:1), ER membrane (EC 2.7.8.1, 2.7.8.2), encoded by CPT1 [YNL130C].
- diglyceride (1-18:0, 2-16:1) + phosphatidylcholine (1-18:0, 2-18:1) → triglyceride (1-18:0, 2-16:1, 3-18:1) + 1-acylglycerophosphocholine (18:0) in the endoplasmic reticulum membrane. PC (1-18:0, 2-18:1) diacylglycerol (1-18:0, 2-16:1) acyltransferase, ER membrane (EC 2.3.1.158), encoded by LRO1 [YNR008W].
- triglyceride (1-18:0, 2-18:1, 3-16:1) + 1-acylglycerophosphocholine (18:0) → diglyceride (1-18:0, 2-18:1) + phosphatidylcholine (1-18:0, 2-16:1) in the endoplasmic reticulum membrane. PC (1-18:0, 2-16:1) diacylglycerol (1-18:0, 2-18:1) acyltransferase, ER membrane (reversible) (EC 2.3.1.158), encoded by LRO1 [YNR008W].
- diglyceride (1-18:0, 2-18:1) + phosphatidylethanolamine (1-16:0, 2-16:1) → triglyceride (1-18:0, 2-18:1, 3-16:1) + 1-acylglycerophosphoethanolamine (16:0) in the endoplasmic reticulum membrane. PE (1-16:0, 2-16:1) diacylglycerol (1-18:0, 2-18:1) acyltransferase, ER membrane (EC 2.3.1.158), encoded by LRO1 [YNR008W].
- triglyceride (1-18:0, 2-18:1, 3-16:1) + 1-acylglycerophosphocholine (16:1) → diglyceride (1-18:0, 2-18:1) + phosphatidylcholine (1-16:1, 2-16:1) in the endoplasmic reticulum membrane. PC (1-16:1, 2-16:1) diacylglycerol (1-18:0, 2-18:1) acyltransferase, ER membrane (reversible) (EC 2.3.1.158), encoded by LRO1 [YNR008W].
- diglyceride (1-18:0, 2-18:1) + phosphatidylethanolamine (1-16:1, 2-16:1) → triglyceride (1-18:0, 2-18:1, 3-16:1) + 1-acylglycerophosphoethanolamine (16:1) in the endoplasmic reticulum membrane. PE (1-16:1, 2-16:1) diacylglycerol (1-18:0, 2-18:1) acyltransferase, ER membrane (EC 2.3.1.158), encoded by LRO1 [YNR008W].
- triglyceride (1-18:0, 2-18:1, 3-16:1) + 1-acylglycerophosphocholine (18:1) → diglyceride (1-18:0, 2-18:1) + phosphatidylcholine (1-18:1, 2-16:1) in the endoplasmic reticulum membrane. PC (1-18:1, 2-16:1) diacylglycerol (1-18:0, 2-18:1) acyltransferase, ER membrane (reversible) (EC 2.3.1.158), encoded by LRO1 [YNR008W].
- diglyceride (1-18:0, 2-18:1) + phosphatidylethanolamine (1-18:0, 2-16:1) → triglyceride (1-18:0, 2-18:1, 3-16:1) + 1-acylglycerophosphoethanolamine (18:0) in the endoplasmic reticulum membrane. PE (1-18:0, 2-16:1) diacylglycerol (1-18:0, 2-18:1) acyltransferase, ER membrane (EC 2.3.1.158), encoded by LRO1 [YNR008W].
- diglyceride (1-18:0, 2-18:1) + phosphatidylethanolamine (1-18:1, 2-16:1) → triglyceride (1-18:0, 2-18:1, 3-16:1) + 1-acylglycerophosphoethanolamine (18:1) in the endoplasmic reticulum membrane. PE (1-18:1, 2-16:1) diacylglycerol (1-18:0, 2-18:1) acyltransferase, ER membrane (EC 2.3.1.158), encoded by LRO1 [YNR008W].
- diglyceride (1-18:0, 2-18:1) + phosphatidylethanolamine (1-16:0, 2-18:1) → triglyceride (1-18:0, 2-18:1, 3-18:1) + 1-acylglycerophosphoethanolamine (16:0) in the endoplasmic reticulum membrane. PE (1-16:0, 2-18:1) diacylglycerol (1-18:0, 2-18:1) acyltransferase, ER membrane (EC 2.3.1.158), encoded by LRO1 [YNR008W].
- triglyceride (1-18:0, 2-18:1, 3-18:1) + 1-acylglycerophosphocholine (16:0) → diglyceride (1-18:0, 2-18:1) + phosphatidylcholine (1-16:0, 2-18:1) in the endoplasmic reticulum membrane. PC (1-16:0, 2-18:1) diacylglycerol (1-18:0, 2-18:1) acyltransferase, ER membrane (reversible) (EC 2.3.1.158), encoded by LRO1 [YNR008W].
- diglyceride (1-18:0, 2-18:1) + phosphatidylethanolamine (1-16:1, 2-18:1) → triglyceride (1-18:0, 2-18:1, 3-18:1) + 1-acylglycerophosphoethanolamine (16:1) in the endoplasmic reticulum membrane. PE (1-16:1, 2-18:1) diacylglycerol (1-18:0, 2-18:1) acyltransferase, ER membrane (EC 2.3.1.158), encoded by LRO1 [YNR008W].
- triglyceride (1-18:0, 2-18:1, 3-18:1) + 1-acylglycerophosphocholine (16:1) → diglyceride (1-18:0, 2-18:1) + phosphatidylcholine (1-16:1, 2-18:1) in the endoplasmic reticulum membrane. PC (1-16:1, 2-18:1) diacylglycerol (1-18:0, 2-18:1) acyltransferase, ER membrane (reversible) (EC 2.3.1.158), encoded by LRO1 [YNR008W].
- diglyceride (1-18:0, 2-18:1) + phosphatidylethanolamine (1-18:0, 2-18:1) → triglyceride (1-18:0, 2-18:1, 3-18:1) + 1-acylglycerophosphoethanolamine (18:0) in the endoplasmic reticulum membrane. PE (1-18:0, 2-18:1) diacylglycerol (1-18:0, 2-18:1) acyltransferase, ER membrane (EC 2.3.1.158), encoded by LRO1 [YNR008W].
- triglyceride (1-18:0, 2-18:1, 3-18:1) + 1-acylglycerophosphocholine (18:0) → diglyceride (1-18:0, 2-18:1) + phosphatidylcholine (1-18:0, 2-18:1) in the endoplasmic reticulum membrane. PC (1-18:0, 2-18:1) diacylglycerol (1-18:0, 2-18:1) acyltransferase, ER membrane (reversible) (EC 2.3.1.158), encoded by LRO1 [YNR008W].
- diglyceride (1-18:0, 2-18:1) + phosphatidylethanolamine (1-18:1, 2-18:1) → triglyceride (1-18:0, 2-18:1, 3-18:1) + 1-acylglycerophosphoethanolamine (18:1) in the endoplasmic reticulum membrane. PE (1-18:1, 2-18:1) diacylglycerol (1-18:0, 2-18:1) acyltransferase, ER membrane (EC 2.3.1.158), encoded by LRO1 [YNR008W].
- triglyceride (1-18:0, 2-18:1, 3-18:1) + 1-acylglycerophosphocholine (18:1) → diglyceride (1-18:0, 2-18:1) + phosphatidylcholine (1-18:1, 2-18:1) in the endoplasmic reticulum membrane. PC (1-18:1, 2-18:1) diacylglycerol (1-18:0, 2-18:1) acyltransferase, ER membrane (reversible) (EC 2.3.1.158), encoded by LRO1 [YNR008W].
- diglyceride (1-18:0, 2-18:1) + phosphatidylcholine (1-16:0, 2-16:1) → triglyceride (1-18:0, 2-18:1, 3-16:1) + 1-acylglycerophosphocholine (16:0) in the endoplasmic reticulum membrane. PC (1-16:0, 2-16:1) diacylglycerol (1-18:0, 2-18:1) acyltransferase, ER membrane (EC 2.3.1.158), encoded by LRO1 [YNR008W].
- triglyceride (1-18:1, 2-18:1, 3-16:1) + 1-acylglycerophosphocholine (16:0) → diglyceride (1-18:1, 2-18:1) + phosphatidylcholine (1-16:0, 2-16:1) in the endoplasmic reticulum membrane. PC (1-16:0, 2-16:1) diacylglycerol (1-18:1, 2-18:1) acyltransferase, ER membrane (reversible) (EC 2.3.1.158), encoded by LRO1 [YNR008W].
- diglyceride (1-18:1, 2-18:1) + CDP-choline → H+ + CMP + phosphatidylcholine (1-18:1, 2-18:1) in the endoplasmic reticulum membrane. cholinephosphotransferase (1-18:1, 2-18:1), ER membrane (EC 2.7.8.1, 2.7.8.2), encoded by CPT1 [YNL130C].
- diglyceride (1-18:0, 2-16:1) + phosphatidylcholine (1-18:1, 2-18:1) → triglyceride (1-18:0, 2-16:1, 3-18:1) + 1-acylglycerophosphocholine (18:1) in the endoplasmic reticulum membrane. PC (1-18:1, 2-18:1) diacylglycerol (1-18:0, 2-16:1) acyltransferase, ER membrane (EC 2.3.1.158), encoded by LRO1 [YNR008W].
- triglyceride (1-18:1, 2-18:1, 3-16:1) + 1-acylglycerophosphocholine (18:1) → diglyceride (1-18:1, 2-18:1) + phosphatidylcholine (1-18:1, 2-16:1) in the endoplasmic reticulum membrane. PC (1-18:1, 2-16:1) diacylglycerol (1-18:1, 2-18:1) acyltransferase, ER membrane (reversible) (EC 2.3.1.158), encoded by LRO1 [YNR008W].
- diglyceride (1-18:1, 2-18:1) + phosphatidylethanolamine (1-16:0, 2-16:1) → triglyceride (1-18:1, 2-18:1, 3-16:1) + 1-acylglycerophosphoethanolamine (16:0) in the endoplasmic reticulum membrane. PE (1-16:0, 2-16:1) diacylglycerol (1-18:1, 2-18:1) acyltransferase, ER membrane (EC 2.3.1.158), encoded by LRO1 [YNR008W].
- triglyceride (1-18:1, 2-18:1, 3-16:1) + 1-acylglycerophosphocholine (16:1) → diglyceride (1-18:1, 2-18:1) + phosphatidylcholine (1-16:1, 2-16:1) in the endoplasmic reticulum membrane. PC (1-16:1, 2-16:1) diacylglycerol (1-18:1, 2-18:1) acyltransferase, ER membrane (reversible) (EC 2.3.1.158), encoded by LRO1 [YNR008W].
- diglyceride (1-18:1, 2-18:1) + phosphatidylethanolamine (1-16:1, 2-16:1) → triglyceride (1-18:1, 2-18:1, 3-16:1) + 1-acylglycerophosphoethanolamine (16:1) in the endoplasmic reticulum membrane. PE (1-16:1, 2-16:1) diacylglycerol (1-18:1, 2-18:1) acyltransferase, ER membrane (EC 2.3.1.158), encoded by LRO1 [YNR008W].
- triglyceride (1-18:1, 2-18:1, 3-16:1) + 1-acylglycerophosphocholine (18:0) → diglyceride (1-18:1, 2-18:1) + phosphatidylcholine (1-18:0, 2-16:1) in the endoplasmic reticulum membrane. PC (1-18:0, 2-16:1) diacylglycerol (1-18:1, 2-18:1) acyltransferase, ER membrane (reversible) (EC 2.3.1.158), encoded by LRO1 [YNR008W].
- diglyceride (1-18:1, 2-18:1) + phosphatidylethanolamine (1-18:0, 2-16:1) → triglyceride (1-18:1, 2-18:1, 3-16:1) + 1-acylglycerophosphoethanolamine (18:0) in the endoplasmic reticulum membrane. PE (1-18:0, 2-16:1) diacylglycerol (1-18:1, 2-18:1) acyltransferase, ER membrane (EC 2.3.1.158), encoded by LRO1 [YNR008W].
- diglyceride (1-18:1, 2-18:1) + phosphatidylethanolamine (1-18:1, 2-16:1) → triglyceride (1-18:1, 2-18:1, 3-16:1) + 1-acylglycerophosphoethanolamine (18:1) in the endoplasmic reticulum membrane. PE (1-18:1, 2-16:1) diacylglycerol (1-18:1, 2-18:1) acyltransferase, ER membrane (EC 2.3.1.158), encoded by LRO1 [YNR008W].
- diglyceride (1-18:1, 2-18:1) + phosphatidylethanolamine (1-16:0, 2-18:1) → triglyceride (1-18:1, 2-18:1, 3-18:1) + 1-acylglycerophosphoethanolamine (16:0) in the endoplasmic reticulum membrane. PE (1-16:0, 2-18:1) diacylglycerol (1-18:1, 2-18:1) acyltransferase, ER membrane (EC 2.3.1.158), encoded by LRO1 [YNR008W].
- triglyceride (1-18:1, 2-18:1, 3-18:1) + 1-acylglycerophosphocholine (16:0) → diglyceride (1-18:1, 2-18:1) + phosphatidylcholine (1-16:0, 2-18:1) in the endoplasmic reticulum membrane. PC (1-16:0, 2-18:1) diacylglycerol (1-18:1, 2-18:1) acyltransferase, ER membrane (reversible) (EC 2.3.1.158), encoded by LRO1 [YNR008W].
- diglyceride (1-18:1, 2-18:1) + phosphatidylethanolamine (1-16:1, 2-18:1) → triglyceride (1-18:1, 2-18:1, 3-18:1) + 1-acylglycerophosphoethanolamine (16:1) in the endoplasmic reticulum membrane. PE (1-16:1, 2-18:1) diacylglycerol (1-18:1, 2-18:1) acyltransferase, ER membrane (EC 2.3.1.158), encoded by LRO1 [YNR008W].
- triglyceride (1-18:1, 2-18:1, 3-18:1) + 1-acylglycerophosphocholine (16:1) → diglyceride (1-18:1, 2-18:1) + phosphatidylcholine (1-16:1, 2-18:1) in the endoplasmic reticulum membrane. PC (1-16:1, 2-18:1) diacylglycerol (1-18:1, 2-18:1) acyltransferase, ER membrane (reversible) (EC 2.3.1.158), encoded by LRO1 [YNR008W].
- diglyceride (1-18:1, 2-18:1) + phosphatidylethanolamine (1-18:0, 2-18:1) → triglyceride (1-18:1, 2-18:1, 3-18:1) + 1-acylglycerophosphoethanolamine (18:0) in the endoplasmic reticulum membrane. PE (1-18:0, 2-18:1) diacylglycerol (1-18:1, 2-18:1) acyltransferase, ER membrane (EC 2.3.1.158), encoded by LRO1 [YNR008W].
- triglyceride (1-18:1, 2-18:1, 3-18:1) + 1-acylglycerophosphocholine (18:0) → diglyceride (1-18:1, 2-18:1) + phosphatidylcholine (1-18:0, 2-18:1) in the endoplasmic reticulum membrane. PC (1-18:0, 2-18:1) diacylglycerol (1-18:1, 2-18:1) acyltransferase, ER membrane (reversible) (EC 2.3.1.158), encoded by LRO1 [YNR008W].
- diglyceride (1-18:1, 2-18:1) + phosphatidylethanolamine (1-18:1, 2-18:1) → triglyceride (1-18:1, 2-18:1, 3-18:1) + 1-acylglycerophosphoethanolamine (18:1) in the endoplasmic reticulum membrane. PE (1-18:1, 2-18:1) diacylglycerol (1-18:1, 2-18:1) acyltransferase, ER membrane (EC 2.3.1.158), encoded by LRO1 [YNR008W].
- triglyceride (1-18:1, 2-18:1, 3-18:1) + 1-acylglycerophosphocholine (18:1) → diglyceride (1-18:1, 2-18:1) + phosphatidylcholine (1-18:1, 2-18:1) in the endoplasmic reticulum membrane. PC (1-18:1, 2-18:1) diacylglycerol (1-18:1, 2-18:1) acyltransferase, ER membrane (reversible) (EC 2.3.1.158), encoded by LRO1 [YNR008W].
- diglyceride (1-18:1, 2-18:1) + phosphatidylcholine (1-16:0, 2-16:1) → triglyceride (1-18:1, 2-18:1, 3-16:1) + 1-acylglycerophosphocholine (16:0) in the endoplasmic reticulum membrane. PC (1-16:0, 2-16:1) diacylglycerol (1-18:1, 2-18:1) acyltransferase, ER membrane (EC 2.3.1.158), encoded by LRO1 [YNR008W].
- H2O + 1-acylglycerophosphocholine (16:0) → H+ + palmitate + sn-glycero-3-phosphocholine in the endoplasmic reticulum membrane. LPC phospholipase B (16:0), ER membrane (EC 3.1.1.5), encoded by NTE1 [YML059C].
- CoA + ATP + palmitate → palmitoyl-CoA + AMP + diphosphate in the endoplasmic reticulum membrane. fatty-acid--CoA ligase (hexadecanoate), ER membrane (EC 6.2.1.3), encoded by FAA4 [YMR246W].
- malonyl-CoA + H+ + palmitoyl-CoA → CO2 + CoA + 3-oxooctadecanoyl-CoA in the endoplasmic reticulum membrane. elongase II (3-oxooctadecanoyl-CoA) (EC 2.3.1.199), encoded by ELO2 [YCR034W].
- H+ + 3-oxooctadecanoyl-CoA + NADPH → NADP(+) + 3-hydroxyoctadecanoyl-CoA in the endoplasmic reticulum membrane. B-ketoacyl-CoA reductase (3-hydroxyoctadecanoyl-CoA) (EC 1.1.1.330), encoded by IFA38 [YBR159W].
- 3-hydroxyoctadecanoyl-CoA → H2O + trans-octadec-2-enoyl-CoA in the endoplasmic reticulum membrane. B-hydroxyacyl-CoA dehydratase (trans-octadec-2-enoyl-CoA) (EC 4.2.1.134), encoded by PHS1 [YJL097W].
- H2O + trans-octadec-2-enoyl-CoA → 3-hydroxyoctadecanoyl-CoA in the endoplasmic reticulum membrane. B-hydroxyacyl-CoA dehydratase (trans-octadec-2-enoyl-CoA) (reversible) (EC 4.2.1.134), encoded by PHS1 [YJL097W].
- H+ + NADPH + trans-octadec-2-enoyl-CoA → stearoyl-CoA + NADP(+) in the endoplasmic reticulum membrane. trans-2-enoyl-CoA reductase (n-C18:0CoA) (EC 1.3.1.93), encoded by TSC13 [YDL015C].
- stearoyl-CoA + AMP + diphosphate → CoA + ATP + stearate in the endoplasmic reticulum membrane. fatty-acid--CoA ligase (octadecanoate), ER membrane (reversible) (EC 6.2.1.3), encoded by FAA4 [YMR246W].
- CoA + ATP + stearate → stearoyl-CoA + AMP + diphosphate in the endoplasmic reticulum membrane. fatty-acid--CoA ligase (octadecanoate), ER membrane (EC 6.2.1.3), encoded by FAA4 [YMR246W].
- stearoyl-CoA + AMP + diphosphate → CoA + ATP + stearate in the endoplasmic reticulum membrane. fatty-acid--CoA ligase (octadecanoate), ER membrane (reversible) (EC 6.2.1.3), encoded by FAA1 [YOR317W].
- CoA + ATP + stearate → stearoyl-CoA + AMP + diphosphate in the endoplasmic reticulum membrane. fatty-acid--CoA ligase (octadecanoate), ER membrane (EC 6.2.1.3), encoded by FAA1 [YOR317W].
- 2 H+ + stearoyl-CoA + glycerol 3-phosphate → CoA + 1-acyl-sn-glycerol 3-phosphate (18:0) in the endoplasmic reticulum membrane. glycerol-3-phosphate acyltransferase (18:0), ER membrane (EC 2.3.1.15, 2.3.1.42), encoded by GPT2 [YKR067W].
- palmitoleoyl-CoA(4-) + 1-acyl-sn-glycerol 3-phosphate (18:0) → CoA + phosphatidate (1-18:0, 2-16:1) in the endoplasmic reticulum membrane. 1-acyl-sn-glycerol-3-phosphate acyltransferase (1-18:0, 2-16:1), ER membrane (EC 2.3.1.23, 2.3.1.51), encoded by ALE1 [YOR175C].
- H+ + phosphatidate (1-18:0, 2-16:1) + CTP → diphosphate + CDP-diacylglycerol (1-18:0, 2-16:1) in the endoplasmic reticulum membrane. CDP-diacylglycerol synthase (1-18:0, 2-16:1), ER membrane (EC 2.7.7.41), encoded by CDS1 [YBR029C].
- diphosphate + CDP-diacylglycerol (1-18:0, 2-16:1) → H+ + phosphatidate (1-18:0, 2-16:1) + CTP in the endoplasmic reticulum membrane. CDP-diacylglycerol synthase (1-18:0, 2-16:1), ER membrane (reversible) (EC 2.7.7.41), encoded by CDS1 [YBR029C].
- H+ + phosphatidate (1-16:1, 2-16:1) + CTP → diphosphate + CDP-diacylglycerol (1-16:1, 2-16:1) in the endoplasmic reticulum membrane. CDP-diacylglycerol synthase (1-16:1, 2-16:1), ER membrane (EC 2.7.7.41), encoded by CDS1 [YBR029C].
- diphosphate + CDP-diacylglycerol (1-16:1, 2-16:1) → H+ + phosphatidate (1-16:1, 2-16:1) + CTP in the endoplasmic reticulum membrane. CDP-diacylglycerol synthase (1-16:1, 2-16:1), ER membrane (reversible) (EC 2.7.7.41), encoded by CDS1 [YBR029C].
- H+ + phosphatidate (1-16:0, 2-18:1) + CTP → diphosphate + CDP-diacylglycerol (1-16:0, 2-18:1) in the endoplasmic reticulum membrane. CDP-diacylglycerol synthase (1-16:0, 2-18:1), ER membrane (EC 2.7.7.41), encoded by CDS1 [YBR029C].
- diphosphate + CDP-diacylglycerol (1-16:0, 2-18:1) → H+ + phosphatidate (1-16:0, 2-18:1) + CTP in the endoplasmic reticulum membrane. CDP-diacylglycerol synthase (1-16:0, 2-18:1), ER membrane (reversible) (EC 2.7.7.41), encoded by CDS1 [YBR029C].
- H+ + phosphatidate (1-16:1, 2-18:1) + CTP → diphosphate + CDP-diacylglycerol (1-16:1, 2-18:1) in the endoplasmic reticulum membrane. CDP-diacylglycerol synthase (1-16:1, 2-18:1), ER membrane (EC 2.7.7.41), encoded by CDS1 [YBR029C].
- diphosphate + CDP-diacylglycerol (1-16:1, 2-18:1) → H+ + phosphatidate (1-16:1, 2-18:1) + CTP in the endoplasmic reticulum membrane. CDP-diacylglycerol synthase (1-16:1, 2-18:1), ER membrane (reversible) (EC 2.7.7.41), encoded by CDS1 [YBR029C].
- H+ + phosphatidate (1-18:0, 2-18:1) + CTP → diphosphate + CDP-diacylglycerol (1-18:0, 2-18:1) in the endoplasmic reticulum membrane. CDP-diacylglycerol synthase (1-18:0, 2-18:1), ER membrane (EC 2.7.7.41), encoded by CDS1 [YBR029C].
- diphosphate + CDP-diacylglycerol (1-18:0, 2-18:1) → H+ + phosphatidate (1-18:0, 2-18:1) + CTP in the endoplasmic reticulum membrane. CDP-diacylglycerol synthase (1-18:0, 2-18:1), ER membrane (reversible) (EC 2.7.7.41), encoded by CDS1 [YBR029C].
- H+ + phosphatidate (1-18:1, 2-18:1) + CTP → diphosphate + CDP-diacylglycerol (1-18:1, 2-18:1) in the endoplasmic reticulum membrane. CDP-diacylglycerol synthase (1-18:1, 2-18:1), ER membrane (EC 2.7.7.41), encoded by CDS1 [YBR029C].
- diphosphate + CDP-diacylglycerol (1-18:1, 2-18:1) → H+ + phosphatidate (1-18:1, 2-18:1) + CTP in the endoplasmic reticulum membrane. CDP-diacylglycerol synthase (1-18:1, 2-18:1), ER membrane (reversible) (EC 2.7.7.41), encoded by CDS1 [YBR029C].
- CDP-diacylglycerol (1-18:1, 2-18:1) + L-serine → 2 H+ + CMP + phosphatidyl-L-serine (1-18:1, 2-18:1) in the endoplasmic reticulum membrane. PS synthase (1-18:1, 2-18:1), ER membrane (EC 2.7.8.8), encoded by CHO1 [YER026C].
- CDP-diacylglycerol (1-18:1, 2-18:1) + myo-inositol → 2 H+ + CMP + 1-phosphatidyl-1D-myo-inositol (1-18:1, 2-18:1) in the endoplasmic reticulum membrane. PI synthase (1-18:1, 2-18:1), ER membrane (EC 2.7.8.11), encoded by PIS1 [YPR113W].
- CDP-diacylglycerol (1-18:0, 2-18:1) + L-serine → 2 H+ + CMP + phosphatidyl-L-serine (1-18:0, 2-18:1) in the endoplasmic reticulum membrane. PS synthase (1-18:0, 2-18:1), ER membrane (EC 2.7.8.8), encoded by CHO1 [YER026C].
- CDP-diacylglycerol (1-18:0, 2-18:1) + myo-inositol → 2 H+ + CMP + 1-phosphatidyl-1D-myo-inositol (1-18:0, 2-18:1) in the endoplasmic reticulum membrane. PI synthase (1-18:0, 2-18:1), ER membrane (EC 2.7.8.11), encoded by PIS1 [YPR113W].
- CoA + 1-phosphatidyl-1D-myo-inositol (1-18:0, 2-18:1) → stearoyl-CoA + sn-2-acyl-1-lysophosphatidylinositol (18:1) in the endoplasmic reticulum membrane. lysoPI acyltransferase (1-18:0, 2-18:1), ER membrane (reversible) (EC 2.3.-.-), encoded by CST26 [YBR042C].
- 2 H+ + stearoyl-CoA + dihydroxyacetone phosphate → CoA + acylglycerone phosphate (18:0) in the endoplasmic reticulum membrane. dihydroxyacetone phosphate acyltransferase (18:0), ER membrane (EC 2.3.1.15, 2.3.1.42), encoded by GPT2 [YKR067W].
- H+ + NADPH + acylglycerone phosphate (18:0) → NADP(+) + 1-acyl-sn-glycerol 3-phosphate (18:0) in the endoplasmic reticulum membrane. acyl dhap reductase (18:0), ER membrane (EC 1.1.1.101), encoded by AYR1 [YIL124W].
- oleoyl-CoA + 1-acyl-sn-glycerol 3-phosphate (18:0) → CoA + phosphatidate (1-18:0, 2-18:1) in the endoplasmic reticulum membrane. 1-acyl-sn-glycerol-3-phosphate acyltransferase (1-18:0, 2-18:1), ER membrane (EC 2.3.1.23, 2.3.1.51), encoded by SLC1 [YDL052C].
- oleoyl-CoA + 1-acyl-sn-glycerol 3-phosphate (18:0) → CoA + phosphatidate (1-18:0, 2-18:1) in the endoplasmic reticulum membrane. 1-acyl-sn-glycerol-3-phosphate acyltransferase (1-18:0, 2-18:1), ER membrane (EC 2.3.1.23, 2.3.1.51), encoded by ALE1 [YOR175C].
- stearoyl-CoA + sn-2-acyl-1-lysophosphatidylinositol (16:1) → CoA + 1-phosphatidyl-1D-myo-inositol (1-18:0, 2-16:1) in the endoplasmic reticulum membrane. lysoPI acyltransferase (1-18:0, 2-16:1), ER membrane (EC 2.3.-.-), encoded by CST26 [YBR042C].
- stearoyl-CoA + sn-2-acyl-1-lysophosphatidylinositol (18:1) → CoA + 1-phosphatidyl-1D-myo-inositol (1-18:0, 2-18:1) in the endoplasmic reticulum membrane. lysoPI acyltransferase (1-18:0, 2-18:1), ER membrane (EC 2.3.-.-), encoded by CST26 [YBR042C].
- CDP-diacylglycerol (1-16:1, 2-18:1) + L-serine → 2 H+ + CMP + phosphatidyl-L-serine (1-16:1, 2-18:1) in the endoplasmic reticulum membrane. PS synthase (1-16:1, 2-18:1), ER membrane (EC 2.7.8.8), encoded by CHO1 [YER026C].
- CDP-diacylglycerol (1-16:1, 2-18:1) + myo-inositol → 2 H+ + CMP + 1-phosphatidyl-1D-myo-inositol (1-16:1, 2-18:1) in the endoplasmic reticulum membrane. PI synthase (1-16:1, 2-18:1), ER membrane (EC 2.7.8.11), encoded by PIS1 [YPR113W].
- CDP-diacylglycerol (1-16:0, 2-18:1) + L-serine → 2 H+ + CMP + phosphatidyl-L-serine (1-16:0, 2-18:1) in the endoplasmic reticulum membrane. PS synthase (1-16:0, 2-18:1), ER membrane (EC 2.7.8.8), encoded by CHO1 [YER026C].
- CDP-diacylglycerol (1-16:0, 2-18:1) + myo-inositol → 2 H+ + CMP + 1-phosphatidyl-1D-myo-inositol (1-16:0, 2-18:1) in the endoplasmic reticulum membrane. PI synthase (1-16:0, 2-18:1), ER membrane (EC 2.7.8.11), encoded by PIS1 [YPR113W].
- CDP-diacylglycerol (1-16:1, 2-16:1) + L-serine → 2 H+ + CMP + phosphatidyl-L-serine (1-16:1, 2-16:1) in the endoplasmic reticulum membrane. PS synthase (1-16:1, 2-16:1), ER membrane (EC 2.7.8.8), encoded by CHO1 [YER026C].
- CDP-diacylglycerol (1-16:1, 2-16:1) + myo-inositol → 2 H+ + CMP + 1-phosphatidyl-1D-myo-inositol (1-16:1, 2-16:1) in the endoplasmic reticulum membrane. PI synthase (1-16:1, 2-16:1), ER membrane (EC 2.7.8.11), encoded by PIS1 [YPR113W].
- CDP-diacylglycerol (1-18:0, 2-16:1) + L-serine → 2 H+ + CMP + phosphatidyl-L-serine (1-18:0, 2-16:1) in the endoplasmic reticulum membrane. PS synthase (1-18:0, 2-16:1), ER membrane (EC 2.7.8.8), encoded by CHO1 [YER026C].
- CDP-diacylglycerol (1-18:0, 2-16:1) + myo-inositol → 2 H+ + CMP + 1-phosphatidyl-1D-myo-inositol (1-18:0, 2-16:1) in the endoplasmic reticulum membrane. PI synthase (1-18:0, 2-16:1), ER membrane (EC 2.7.8.11), encoded by PIS1 [YPR113W].
- H+ + palmitoyl-CoA + oxygen + NADH → 2 H2O + palmitoleoyl-CoA(4-) + NAD in the endoplasmic reticulum membrane. palmitoyl-CoA desaturase (n-C16:0CoA -> n-C16:1CoA), ER membrane (EC 1.14.19.1), encoded by OLE1 [YGL055W].
- palmitoleoyl-CoA(4-) + episterol → CoA + episteryl palmitoleate in the endoplasmic reticulum membrane. acyl-CoA:sterol acyltransferase (palmitoleoyl-CoA:episterol), ER membrane (EC 2.3.1.26), encoded by ARE1 [YCR048W].
- CoA + episteryl palmitoleate → palmitoleoyl-CoA(4-) + episterol in the endoplasmic reticulum membrane. acyl-CoA:sterol acyltransferase (palmitoleoyl-CoA:episterol), ER membrane (reversible) (EC 2.3.1.26), encoded by ARE1 [YCR048W].
- palmitoleoyl-CoA(4-) + ergosterol → CoA + ergosteryl palmitoleate in the endoplasmic reticulum membrane. acyl-CoA:sterol acyltransferase (palmitoleoyl-CoA:ergosterol), ER membrane (EC 2.3.1.26), encoded by ARE1 [YCR048W].
- CoA + ergosteryl palmitoleate → palmitoleoyl-CoA(4-) + ergosterol in the endoplasmic reticulum membrane. acyl-CoA:sterol acyltransferase (palmitoleoyl-CoA:ergosterol), ER membrane (reversible) (EC 2.3.1.26), encoded by ARE1 [YCR048W].
- palmitoleoyl-CoA(4-) + ergosterol → CoA + ergosteryl palmitoleate in the endoplasmic reticulum membrane. acyl-CoA:sterol acyltransferase (palmitoleoyl-CoA:ergosterol), ER membrane (EC 2.3.1.26), encoded by ARE2 [YNR019W].
- CoA + ergosteryl palmitoleate → palmitoleoyl-CoA(4-) + ergosterol in the endoplasmic reticulum membrane. acyl-CoA:sterol acyltransferase (palmitoleoyl-CoA:ergosterol), ER membrane (reversible) (EC 2.3.1.26), encoded by ARE2 [YNR019W].
- palmitoleoyl-CoA(4-) + fecosterol → CoA + fecosteryl palmitoleate in the endoplasmic reticulum membrane. acyl-CoA:sterol acyltransferase (palmitoleoyl-CoA:fecosterol), ER membrane (EC 2.3.1.26), encoded by ARE1 [YCR048W].
- CoA + fecosteryl palmitoleate → palmitoleoyl-CoA(4-) + fecosterol in the endoplasmic reticulum membrane. acyl-CoA:sterol acyltransferase (palmitoleoyl-CoA:fecosterol), ER membrane (reversible) (EC 2.3.1.26), encoded by ARE1 [YCR048W].
- palmitoleoyl-CoA(4-) + lanosterol → CoA + lanosteryl palmitoleate in the endoplasmic reticulum membrane. acyl-CoA:sterol acyltransferase (palmitoleoyl-CoA:lanosterol), ER membrane (EC 2.3.1.26), encoded by ARE1 [YCR048W].
- CoA + lanosteryl palmitoleate → palmitoleoyl-CoA(4-) + lanosterol in the endoplasmic reticulum membrane. acyl-CoA:sterol acyltransferase (palmitoleoyl-CoA:lanosterol), ER membrane (reversible) (EC 2.3.1.26), encoded by ARE1 [YCR048W].
- palmitoleoyl-CoA(4-) + zymosterol → CoA + zymosteryl palmitoleate in the endoplasmic reticulum membrane. acyl-CoA:sterol acyltransferase (palmitoleoyl-CoA:zymosterol), ER membrane (EC 2.3.1.26), encoded by ARE1 [YCR048W].
- CoA + zymosteryl palmitoleate → palmitoleoyl-CoA(4-) + zymosterol in the endoplasmic reticulum membrane. acyl-CoA:sterol acyltransferase (palmitoleoyl-CoA:zymosterol), ER membrane (reversible) (EC 2.3.1.26), encoded by ARE1 [YCR048W].
- palmitoleoyl-CoA(4-) + AMP + diphosphate → CoA + ATP + palmitoleate in the endoplasmic reticulum membrane. fatty-acid--CoA ligase (hexadecenoate), ER membrane (reversible) (EC 6.2.1.3), encoded by FAA4 [YMR246W].
- CoA + ATP + palmitoleate → palmitoleoyl-CoA(4-) + AMP + diphosphate in the endoplasmic reticulum membrane. fatty-acid--CoA ligase (hexadecenoate), ER membrane (EC 6.2.1.3), encoded by FAA4 [YMR246W].
- palmitoleoyl-CoA(4-) + AMP + diphosphate → CoA + ATP + palmitoleate in the endoplasmic reticulum membrane. fatty-acid--CoA ligase (hexadecenoate), ER membrane (reversible) (EC 6.2.1.3), encoded by FAA1 [YOR317W].
- CoA + ATP + palmitoleate → palmitoleoyl-CoA(4-) + AMP + diphosphate in the endoplasmic reticulum membrane. fatty-acid--CoA ligase (hexadecenoate), ER membrane (EC 6.2.1.3), encoded by FAA1 [YOR317W].
- 2 H+ + palmitoleoyl-CoA(4-) + glycerol 3-phosphate → CoA + 1-acyl-sn-glycerol 3-phosphate (16:1) in the endoplasmic reticulum membrane. glycerol-3-phosphate acyltransferase (16:1), ER membrane (EC 2.3.1.15, 2.3.1.42), encoded by SCT1 [YBL011W].
- palmitoleoyl-CoA(4-) + 1-acyl-sn-glycerol 3-phosphate (16:1) → CoA + phosphatidate (1-16:1, 2-16:1) in the endoplasmic reticulum membrane. 1-acyl-sn-glycerol-3-phosphate acyltransferase (1-16:1, 2-16:1), ER membrane (EC 2.3.1.23, 2.3.1.51), encoded by ALE1 [YOR175C].
- oleoyl-CoA + 1-acyl-sn-glycerol 3-phosphate (16:1) → CoA + phosphatidate (1-16:1, 2-18:1) in the endoplasmic reticulum membrane. 1-acyl-sn-glycerol-3-phosphate acyltransferase (1-16:1, 2-18:1), ER membrane (EC 2.3.1.23, 2.3.1.51), encoded by SLC1 [YDL052C].
- oleoyl-CoA + 1-acyl-sn-glycerol 3-phosphate (16:1) → CoA + phosphatidate (1-16:1, 2-18:1) in the endoplasmic reticulum membrane. 1-acyl-sn-glycerol-3-phosphate acyltransferase (1-16:1, 2-18:1), ER membrane (EC 2.3.1.23, 2.3.1.51), encoded by ALE1 [YOR175C].
- 2 H+ + palmitoleoyl-CoA(4-) + glycerol 3-phosphate → CoA + 1-acyl-sn-glycerol 3-phosphate (16:1) in the endoplasmic reticulum membrane. glycerol-3-phosphate acyltransferase (16:1), ER membrane (EC 2.3.1.15, 2.3.1.42), encoded by GPT2 [YKR067W].
- 2 H+ + palmitoleoyl-CoA(4-) + dihydroxyacetone phosphate → CoA + acylglycerone phosphate (16:1) in the endoplasmic reticulum membrane. dihydroxyacetone phosphate acyltransferase (16:1), ER membrane (EC 2.3.1.15, 2.3.1.42), encoded by SCT1 [YBL011W].
- H+ + NADPH + acylglycerone phosphate (16:1) → NADP(+) + 1-acyl-sn-glycerol 3-phosphate (16:1) in the endoplasmic reticulum membrane. acyl dhap reductase (16:1), ER membrane (EC 1.1.1.101), encoded by AYR1 [YIL124W].
- 2 H+ + palmitoleoyl-CoA(4-) + dihydroxyacetone phosphate → CoA + acylglycerone phosphate (16:1) in the endoplasmic reticulum membrane. dihydroxyacetone phosphate acyltransferase (16:1), ER membrane (EC 2.3.1.15, 2.3.1.42), encoded by GPT2 [YKR067W].
- palmitoleoyl-CoA(4-) + 1-acyl-sn-glycerol 3-phosphate (16:0) → CoA + phosphatidate (1-16:0, 2-16:1) in the endoplasmic reticulum membrane. 1-acyl-sn-glycerol-3-phosphate acyltransferase (1-16:0, 2-16:1), ER membrane (EC 2.3.1.23, 2.3.1.51), encoded by ALE1 [YOR175C].
- palmitoyl-CoA + AMP + diphosphate → CoA + ATP + palmitate in the endoplasmic reticulum membrane. fatty-acid--CoA ligase (hexadecanoate), ER membrane (reversible) (EC 6.2.1.3), encoded by FAA4 [YMR246W].
- CoA + ATP + palmitate → palmitoyl-CoA + AMP + diphosphate in the endoplasmic reticulum membrane. fatty-acid--CoA ligase (hexadecanoate), ER membrane (EC 6.2.1.3), encoded by FAA1 [YOR317W].
- palmitoyl-CoA + AMP + diphosphate → CoA + ATP + palmitate in the endoplasmic reticulum membrane. fatty-acid--CoA ligase (hexadecanoate), ER membrane (reversible) (EC 6.2.1.3), encoded by FAA1 [YOR317W].
- 2 H+ + palmitoyl-CoA + glycerol 3-phosphate → CoA + 1-acyl-sn-glycerol 3-phosphate (16:0) in the endoplasmic reticulum membrane. glycerol-3-phosphate acyltransferase (16:0), ER membrane (EC 2.3.1.15, 2.3.1.42), encoded by SCT1 [YBL011W].
- oleoyl-CoA + 1-acyl-sn-glycerol 3-phosphate (16:0) → CoA + phosphatidate (1-16:0, 2-18:1) in the endoplasmic reticulum membrane. 1-acyl-sn-glycerol-3-phosphate acyltransferase (1-16:0, 2-18:1), ER membrane (EC 2.3.1.23, 2.3.1.51), encoded by SLC1 [YDL052C].